# Valine, leucine and isoleucine biosynthesis - Streptococcus mutans GS-5 (serotype c)
KEGG pathway smut00290
Organism: Streptococcus mutans GS-5 (serotype c) (Prokaryotes > Bacteria > Bacilli > Streptococcus)
Projected from a reference pathway through KEGG orthologs, so not all of it need apply to this organism.
Class: Metabolism > Amino acid metabolism

Valine/isoleucine biosynthesis, pyruvate => valine / 2-oxobutanoate => isoleucine (module M00019, complete in this genome):
(1) Pyruvate => (S)-2-Acetolactate. (S)-2-Acetolactate + CO2 <=> 2 Pyruvate (R00226, EC 2.2.1.6). Catalysed by acetolactate synthase I/II/III large subunit: SMUGS5_00885, SMUGS5_06480; acetolactate synthase I/III small subunit: ilvH (SMUGS5_00890).
(2) (S)-2-Acetolactate <=> 3-Hydroxy-3-methyl-2-oxobutanoic acid (R05071, EC 1.1.1.86). Catalysed by ketol-acid reductoisomerase: SMUGS5_00895.
(3) 3-Hydroxy-3-methyl-2-oxobutanoic acid <=> (R)-2,3-Dihydroxy-3-methylbutanoate. (R)-2,3-Dihydroxy-3-methylbutanoate + NADP+ <=> 3-Hydroxy-3-methyl-2-oxobutanoic acid + NADPH + H+ (R04440, EC 1.1.1.86). Catalysed by ketol-acid reductoisomerase: SMUGS5_00895.
  Alternative to steps 2-3: (S)-2-Acetolactate => (R)-2,3-Dihydroxy-3-methylbutanoate. (R)-2,3-Dihydroxy-3-methylbutanoate + NADP+ <=> (S)-2-Acetolactate + NADPH + H+ (R04439, EC 1.1.1.86). Catalysed by ketol-acid reductoisomerase: SMUGS5_00895.
(4) (R)-2,3-Dihydroxy-3-methylbutanoate => 3-Methyl-2-oxobutanoic acid. (R)-2,3-Dihydroxy-3-methylbutanoate <=> 3-Methyl-2-oxobutanoic acid + H2O (R04441, EC 4.2.1.9). Catalysed by dihydroxy-acid dehydratase: SMUGS5_09580.
(5) 3-Methyl-2-oxobutanoic acid => L-Valine. L-Valine + 2-Oxoglutarate <=> 3-Methyl-2-oxobutanoic acid + L-Glutamate (R01214, EC 2.6.1.42). Catalysed by branched-chain amino acid aminotransferase: SMUGS5_05340.
(6) New starting compound: 2-Oxobutanoate => (S)-2-Aceto-2-hydroxybutanoate. Pyruvate + 2-Oxobutanoate <=> (S)-2-Aceto-2-hydroxybutanoate + CO2 (R08648, EC 2.2.1.6). Catalysed by acetolactate synthase I/II/III large subunit: SMUGS5_00885, SMUGS5_06480; acetolactate synthase I/III small subunit: ilvH.
(7) (S)-2-Aceto-2-hydroxybutanoate <=> (R)-3-Hydroxy-3-methyl-2-oxopentanoate (R05069, EC 1.1.1.86). Catalysed by ketol-acid reductoisomerase: SMUGS5_00895.
(8) (R)-3-Hydroxy-3-methyl-2-oxopentanoate <=> (R)-2,3-Dihydroxy-3-methylpentanoate. (R)-2,3-Dihydroxy-3-methylpentanoate + NADP+ <=> (R)-3-Hydroxy-3-methyl-2-oxopentanoate + NADPH + H+ (R05068, EC 1.1.1.86). Catalysed by ketol-acid reductoisomerase: SMUGS5_00895.
(9) (R)-2,3-Dihydroxy-3-methylpentanoate => (S)-3-Methyl-2-oxopentanoic acid. (R)-2,3-Dihydroxy-3-methylpentanoate <=> (S)-3-Methyl-2-oxopentanoic acid + H2O (R05070, EC 4.2.1.9). Catalysed by dihydroxy-acid dehydratase: SMUGS5_09580.
(10) (S)-3-Methyl-2-oxopentanoic acid => L-Isoleucine. L-Isoleucine + 2-Oxoglutarate <=> (S)-3-Methyl-2-oxopentanoic acid + L-Glutamate (R02199, EC 2.6.1.42). Catalysed by branched-chain amino acid aminotransferase: SMUGS5_05340.

Leucine biosynthesis, 2-oxoisovalerate => 2-oxoisocaproate (module M00432, complete in this genome):
(1) 3-Methyl-2-oxobutanoic acid + Acetyl-CoA => alpha-Isopropylmalate. alpha-Isopropylmalate + CoA <=> Acetyl-CoA + 3-Methyl-2-oxobutanoic acid + H2O (R01213, EC 2.3.3.13). Catalysed by 2-isopropylmalate synthase: SMUGS5_06170.
(2) alpha-Isopropylmalate <=> (2R,3S)-3-Isopropylmalate. alpha-Isopropylmalate <=> 2-Isopropylmaleate + H2O (R03968, EC 4.2.1.33). Catalysed by 3-isopropylmalate/(R)-2-methylmalate dehydratase large subunit: SMUGS5_06160; 3-isopropylmalate/(R)-2-methylmalate dehydratase small subunit: leuD (SMUGS5_06155). Then: (2R,3S)-3-Isopropylmalate <=> 2-Isopropylmaleate + H2O (R04001, EC 4.2.1.33). Catalysed by 3-isopropylmalate/(R)-2-methylmalate dehydratase large subunit: SMUGS5_06160; 3-isopropylmalate/(R)-2-methylmalate dehydratase small subunit: leuD.
(3) (2R,3S)-3-Isopropylmalate => 4-Methyl-2-oxopentanoate. (2R,3S)-3-Isopropylmalate + NAD+ <=> (2S)-2-Isopropyl-3-oxosuccinate + NADH + H+ (R04426, EC 1.1.1.85). Catalysed by 3-isopropylmalate dehydrogenase: SMUGS5_06165. Then: 4-Methyl-2-oxopentanoate + CO2 <=> (2S)-2-Isopropyl-3-oxosuccinate (R01652). Non-enzymatic.

Isoleucine biosynthesis, pyruvate => 2-oxobutanoate (module M00535, partly present):
(1) Pyruvate => (R)-2-Methylmalate. Reaction R07399. No gene is listed for this step.
(2) (R)-2-Methylmalate => 2-Methylmaleate. (R)-2-Methylmalate <=> 2-Methylmaleate + H2O (R03896, EC 4.2.1.35). Catalysed by 3-isopropylmalate/(R)-2-methylmalate dehydratase large subunit: SMUGS5_06160; 3-isopropylmalate/(R)-2-methylmalate dehydratase small subunit: leuD.
(3) 2-Methylmaleate => D-erythro-3-Methylmalate. 2-Methylmaleate + H2O <=> D-erythro-3-Methylmalate (R03898, EC 4.2.1.35). Catalysed by 3-isopropylmalate/(R)-2-methylmalate dehydratase large subunit: SMUGS5_06160; 3-isopropylmalate/(R)-2-methylmalate dehydratase small subunit: leuD.
(4) D-erythro-3-Methylmalate => 2-Oxobutanoate. 2-Oxobutanoate + CO2 + NADH + H+ <=> D-erythro-3-Methylmalate + NAD+ (R00994, EC 1.1.1.85). Catalysed by 3-isopropylmalate dehydrogenase: SMUGS5_06165.

Further reactions:
  L-Threonine => 2-Oxobutanoate. L-Threonine <=> 2-Oxobutanoate + Ammonia (R00996, EC 4.3.1.19). Catalysed by threonine dehydratase: SMUGS5_00900.
  3-Methyl-2-oxobutanoic acid <=> L-Valine. L-Valine + Pyruvate <=> 3-Methyl-2-oxobutanoic acid + L-Alanine (R01215, EC 2.6.1.66). Catalysed by alanine-synthesizing transaminase: SMUGS5_08205.
  L-Leucine <=> 4-Methyl-2-oxopentanoate. L-Leucine + 2-Oxoglutarate <=> 4-Methyl-2-oxopentanoate + L-Glutamate (R01090, EC 2.6.1.42). Catalysed by branched-chain amino acid aminotransferase: SMUGS5_05340.

Modules complete in this genome:
  Valine/isoleucine biosynthesis, pyruvate => valine / 2-oxobutanoate => isoleucine (M00019)
  Isoleucine biosynthesis, threonine => 2-oxobutanoate => isoleucine (M00570)
  Leucine biosynthesis, 2-oxoisovalerate => 2-oxoisocaproate (M00432)
